One subsystem of 1918507.0 (lanl/friendlyNets), a genome-scale metabolic model of Candidatus Phosphitivorax anaerolimi: 3 reactions and 2 genes.
The model file names no subsystems; reactions are grouped by the subsystem or pathway that their identifiers have in BiGG, VMH, KEGG or MetaCyc, so a group may be only a fragment of its pathway.

1. UDPglucose 4-epimerase, EC 5.1.3.2
   UDP-glucose ⇌ UDP-galactose  (cytosol)
   Genes: MDA3786475.1

2. UDPglucose:alpha-D-galactose-1-phosphate uridylyltransferase, EC 2.7.7.12
   UDP-glucose + D-Galactose 1-phosphate ⇌ UDP-galactose + Glucose-1-phosphate  (cytosol)
   Genes: MDA3785760.1

3. UTP:alpha-D-galactose-1-phosphate uridylyltransferase, EC 2.7.7.10
   D-Galactose 1-phosphate + UTP → PPi + UDP-galactose  (cytosol)
   Genes: MDA3785760.1

Subsystem: Galactose metabolism